KBase model GCF_000328725.1: Glycolysis / Gluconeogenesis
Organism: Mycoplasmopsis cynos C142
12 reactions and 11 genes.
The model file names no subsystems; reactions are grouped by the subsystem or pathway that their identifiers have in BiGG, VMH, KEGG or MetaCyc, so a group may be only a fragment of its pathway.

- ATP + Pyruvate <-> ADP + Phosphoenolpyruvate + H+ in the cytosol. ATP:pyruvate 2-O-phosphotransferase (EC 2.7.1.40), encoded by pyk and pyk.
- 2-Phospho-D-glycerate <-> H2O + Phosphoenolpyruvate in the cytosol. 2-phospho-D-glycerate hydro-lyase (phosphoenolpyruvate-forming) (EC 4.2.1.11), encoded by eno.
- NAD + Phosphate + Glyceraldehyde3-phosphate <-> NADH + H+ + 1,3-Bisphospho-D-glycerate in the cytosol. D-Glyceraldehyde-3-phosphate:NAD+ oxidoreductase(phosphorylating) (EC 1.2.1.12, 1.2.1.59), encoded by gap.
- ATP + 3-Phosphoglycerate <-> ADP + 1,3-Bisphospho-D-glycerate in the cytosol. ATP:3-phospho-D-glycerate 1-phosphotransferase (EC 2.7.2.3), encoded by MCYN_RS02500.
- H2O + NAD + Acetaldehyde <-> NADH + Acetate + 2 H+ in the cytosol. Acetaldehyde:NAD+ oxidoreductase (EC 1.2.1.3, 1.2.1.5), encoded by MCYN_RS00365.
- Glyceraldehyde3-phosphate <-> Glycerone-phosphate in the cytosol. D-glyceraldehyde-3-phosphate aldose-ketose-isomerase (EC 5.3.1.1), encoded by tpiA.
- Acetyl-CoA + Dihydrolipoamide <-> CoA + S-Acetyldihydrolipoamide in the cytosol. acetyl-CoA:enzyme N6-(dihydrolipoyl)lysine S-acetyltransferase (EC 2.3.1.12), encoded by MCYN_RS02335.
- Lipoamide + 2-Hydroxyethyl-ThPP <-> TPP + S-Acetyldihydrolipoamide in the cytosol. 2-(alpha-Hydroxyethyl)thiamine diphosphate:lipoamide (EC 1.2.4.1), encoded by MCYN_RS02340 and pdhA.
- Pyruvate + TPP + H+ -> CO2 + 2-Hydroxyethyl-ThPP in the cytosol. pyruvate:thiamin diphosphate acetaldehydetransferase (decarboxylating) (EC 1.2.4.1, 2.2.1.6, 4.1.1.1), encoded by MCYN_RS02340 and pdhA.
- 2-Phospho-D-glycerate <-> 3-Phosphoglycerate in the cytosol. 2-Phospho-D-glycerate 2,3-phosphomutase (EC 5.4.2.1, 5.4.2.11, 5.4.2.12), encoded by gpmI.
- D-glucose-6-phosphate <-> beta-D-Glucose 6-phosphate in the cytosol. alpha-D-Glucose 6-phosphate ketol-isomerase (EC 5.1.3.15, 5.3.1.9), encoded by MCYN_RS01945.
- beta-D-Glucose 6-phosphate <-> D-fructose-6-phosphate in the cytosol. beta-D-Glucose 6-phosphate ketol-isomerase (EC 5.3.1.9), encoded by MCYN_RS01945.